One subsystem of Path2Models BMID000000140361, a genome-scale metabolic model of Leptospira interrogans serogroup Icterohaemorrhagiae serovar copenhageni (strain Fiocruz L1-130): 15 reactions and 27 genes.
The model assigns no subsystems; reactions are grouped by the KEGG pathway of their KEGG reaction, so a group may be only a fragment of its pathway. Arrows are two-way because the pipeline did not curate directions.

- H(+) + CMP + 3-sn-phosphatidyl-L-serine ⇌ a CDP-diacylglycerol + L-serine in the intracellular. CDP-diacylglycerol:L-serine 3-phosphatidyltransferase (EC 2.7.8.8), encoded by pssA or MetaCyc_GHQI_2295_MONOMER. KEGG R01800.
- H(+) + diphosphate(3-) + a CDP-diacylglycerol ⇌ H(+) + a 1,2-diacylglycerol-3-phosphate + CTP(3-) in the intracellular. CTP:phosphatidate cytidyltransferase (EC 2.7.7.41), encoded by LIC_RS04405 or MetaCyc_GHQI_855_MONOMER. KEGG R01799.
- a 1,2-diacylglycerol-3-phosphate + CoA ⇌ 1-acyl-sn-glycerol 3-phosphate + acyl-CoA in the intracellular. acyl-CoA:1-acyl-sn-glycerol-3-phosphate 2-O-acyltransferase (EC 2.3.1.51), encoded by LIC_RS05705 or MetaCyc_GHQI_3403_MONOMER. KEGG R02241.
- CoA + 1-acyl-sn-glycerol 3-phosphate ⇌ acyl-CoA + sn-glycerol 3-phosphate(2-) in the intracellular. acyl-CoA:sn-glycerol-3-phosphate 1-O-acyltransferase (EC 2.3.1.15), encoded by plsY or plsX or MetaCyc_GHQI_2436_MONOMER or MetaCyc_GHQI_3403_MONOMER. KEGG R00851.
- H2O + sn-glycero-3-phosphoethanolamine zwitterion ⇌ H(+) + ethanolamine + sn-glycerol 3-phosphate(2-) in the intracellular. sn-Glycero-3-phosphoethanolamine glycerophosphohydrolase (EC 3.1.4.2, 3.1.4.46), encoded by LIC_RS01520 or LIC_RS16370. KEGG R01470.
- H(+) + NADH(2-) + glycerone phosphate ⇌ sn-glycerol 3-phosphate(2-) + NAD(+) in the intracellular. sn-Glycerol-3-phosphate:NAD+ 2-oxidoreductase (EC 1.1.1.261, 1.1.1.8, 1.1.1.94), encoded by LIC_RS16185 or MetaCyc_GHQI_1670_MONOMER or MetaCyc_GHQI_1693_MONOMER or MetaCyc_GHQI_2556_MONOMER. KEGG R00842.
- H(+) + NADPH + glycerone phosphate ⇌ NADP(+) + sn-glycerol 3-phosphate(2-) in the intracellular. sn-Glycerol-3-phosphate:NADP+ 2-oxidoreductase (EC 1.1.1.261, 1.1.1.94), encoded by LIC_RS16185 or MetaCyc_GHQI_1670_MONOMER or MetaCyc_GHQI_1693_MONOMER or MetaCyc_GHQI_2556_MONOMER or MetaCyc_GHQI_3136_MONOMER. KEGG R00844.
- H(+) + sn-glycerol 3-phosphate(2-) + FAD ⇌ H(+) + FADH2 + glycerone phosphate in the intracellular. sn-Glycerol-3-phosphate:(acceptor) 2-oxidoreductase (EC 1.1.5.3, 1.1.99.5), encoded by LIC_RS08550 or LIC_RS08665. KEGG R00848.
- H(+) + diphosphate(3-) + CDP-glycerol(2-) ⇌ H(+) + CTP(3-) + sn-glycerol 3-phosphate(2-) in the intracellular. CTP:sn-glycerol-3-phosphate cytidylyltransferase (EC 2.7.7.39), encoded by rfaE2 or MetaCyc_GHQI_1536_MONOMER. KEGG R00856.
- H2O + L-alpha-glycerophosphocholine ⇌ H(+) + sn-glycerol 3-phosphate(2-) + choline in the intracellular. sn-Glycero-3-phosphocholine glycerophosphohydrolase (EC 3.1.4.2, 3.1.4.46), encoded by LIC_RS01520 or LIC_RS16370. KEGG R01030.
- H(+) + CMP + 3-(3-sn-phosphatidyl)-sn-glycerol 1-phosphate ⇌ a CDP-diacylglycerol + sn-glycerol 3-phosphate(2-) in the intracellular. CDP-diacylglycerol:sn-glycerol-3-phosphate 3-phosphatidyltransferase (EC 2.7.8.5), encoded by LIC_RS09715 or pgsA or MetaCyc_GHQI_2535_MONOMER. KEGG R01801.
- H2O + 3-(3-sn-phosphatidyl)-sn-glycerol 1-phosphate ⇌ sn-glycerol 3-phosphate(2-) + phosphate in the intracellular. Phosphatidylglycerophosphate phosphohydrolase (EC 3.1.3.27), encoded by MetaCyc_GHQI_1106_MONOMER. KEGG R02029.
- H2O + 2-acylglycerophosphocholine ⇌ H(+) + L-alpha-glycerophosphocholine + fatty acid anion in the intracellular. R02744 (EC 3.1.1.5), encoded by MetaCyc_GHQI_603_MONOMER. KEGG R02744, R02747.
- diphosphate(3-) + sn-3-O-(geranylgeranyl)glycerol 1-phosphate(2-) ⇌ sn-glycerol 1-phosphate(2-) + Geranylgeranyl diphosphate in the intracellular. Geranylgeranyl diphosphate:sn-glyceryl phosphate geranylgeranyltransferase (EC 2.5.1.41), encoded by MetaCyc_GHQI_1607_MONOMER. KEGG R04158.
- H(+) + 3-sn-phosphatidyl-L-serine ⇌ CO(2) + sn-glycero-3-phosphoethanolamine zwitterion in the intracellular. Phsophatidyl-L-serine carboxy-lyase (EC 4.1.1.65), encoded by MetaCyc_GHQI_1366_MONOMER. KEGG R02055.

Genes: pssA, MetaCyc_GHQI_2295_MONOMER, LIC_RS05705, MetaCyc_GHQI_3403_MONOMER, plsY, plsX, MetaCyc_GHQI_2436_MONOMER, LIC_RS01520, LIC_RS16370, LIC_RS16185, MetaCyc_GHQI_1670_MONOMER, MetaCyc_GHQI_1693_MONOMER, MetaCyc_GHQI_2556_MONOMER, MetaCyc_GHQI_3136_MONOMER, LIC_RS08550, LIC_RS08665, LIC_RS04405, MetaCyc_GHQI_855_MONOMER, rfaE2, MetaCyc_GHQI_1536_MONOMER, LIC_RS09715, pgsA, MetaCyc_GHQI_2535_MONOMER, MetaCyc_GHQI_603_MONOMER, MetaCyc_GHQI_1607_MONOMER, MetaCyc_GHQI_1106_MONOMER, MetaCyc_GHQI_1366_MONOMER

Subsystem: Glycerophospholipid metabolism